Lachnobacterium_bovis_NK4B19_[LacbovNK4B19_FD]-draft (thh32/MiMiC2): sitosterol degradation to androstenedione
Organism: Lachnobacterium bovis NK4B19
18 reactions and 1 gene.

reaction | equation | compartment | EC | gene rule | PMID
rxn03288_c0: acetyl-CoA C-acyltransferase, putative / 3-ketoacyl-CoA thiolase, putative | CoA + 3alpha,7alpha-Dihydroxy-5beta-24-oxocholestanoyl-CoA -> Propionyl-CoA + Chenodeoxyglycocholoyl-CoA | cytosol | 2.3.1.16 | scaffold00006_21647_20463 | -
rxn00676_c0: acetyl-CoA:propanoyl-CoA 2-C-acetyltransferase | Acetyl-CoA + Propionyl-CoA <-> CoA + 2-Methylacetoacetyl-CoA | cytosol | 2.3.1.16 | scaffold00006_21647_20463 | -
rxn03796_c0: rxn03796 | CoA + Benzoyl acetyl-CoA <-> H+ + Acetyl-CoA + Benzoyl-CoA | cytosol | 2.3.1.16 | scaffold00006_21647_20463 | -
rxn00874_c0: butanoyl-CoA:acetyl-CoA C-butanoyltransferase | Acetyl-CoA + Butyryl-CoA <-> CoA + 3-Oxohexanoyl-CoA | cytosol | 2.3.1.16 | scaffold00006_21647_20463 | -
rxn02680_c0: Octanoyl-CoA:acetyl-CoA C-acyltransferase | Acetyl-CoA + Octanoyl-CoA <-> CoA + 3-Oxodecanoyl-CoA | cytosol | 2.3.1.16 | scaffold00006_21647_20463 | -
rxn02804_c0: myristoyl-CoA:acetylCoA C-myristoyltransferase | Acetyl-CoA + Myristoyl-CoA <-> CoA + 3-Oxopalmitoyl-CoA | cytosol | 2.3.1.16 | scaffold00006_21647_20463 | -
rxn03243_c0: Decanoyl-CoA:acetyl-CoA C-acyltransferase | Acetyl-CoA + Decanoyl-CoA <-> CoA + 3-Oxododecanoyl-CoA | cytosol | 2.3.1.16 | scaffold00006_21647_20463 | -
rxn03248_c0: Hexanoyl-CoA:acetyl-CoA C-acyltransferase | Acetyl-CoA + Hexanoyl-CoA <-> CoA + 3-Oxooctanoyl-CoA | cytosol | 2.3.1.16 | scaffold00006_21647_20463 | -
rxn05831_c0: Acyl-CoA:acetyl-CoA C-acyltransferase | Acetyl-CoA + Acyl-CoA <-> CoA + 3-Oxoacyl-CoA | cytosol | 2.3.1.16 | scaffold00006_21647_20463 | -
rxn06510_c0: Lauroyl-CoA:acetyl-CoA C-acyltransferase | Acetyl-CoA + Lauroyl-CoA <-> CoA + 3-Oxotetradecanoyl-CoA | cytosol | 2.3.1.16 | scaffold00006_21647_20463 | -
rxn07681_c0: rxn07681 | Acetyl-CoA + OPC6-CoA <-> CoA + 3-Oxo-OPC8-CoA | cytosol | 2.3.1.16 | scaffold00006_21647_20463 | -
rxn07685_c0: rxn07685 | Acetyl-CoA + OPC4-CoA <-> CoA + 3-Oxo-OPC6-CoA | cytosol | 2.3.1.16 | scaffold00006_21647_20463 | -
rxn07689_c0: rxn07689 | Acetyl-CoA + (+)-7-Isojasmonic acid CoA <-> CoA + 3-Oxo-OPC4-CoA | cytosol | 2.3.1.16 | scaffold00006_21647_20463 | -
rxn07727_c0: rxn07727 | Acetyl-CoA + (4Z,7Z,10Z,13Z,16Z,19Z)-Docosahexaenoyl-CoA <-> CoA + (6Z,9Z,12Z,15Z,18Z,21Z)-3-Oxotetracosahexa-6,9,12,15,18,21-enoyl-CoA | cytosol | 2.3.1.16 | scaffold00006_21647_20463 | -
rxn07743_c0: rxn07743 | Acetyl-CoA + (4Z,7Z,10Z,13Z,16Z)-Docosapentaenoyl-CoA <-> CoA + (6Z,9Z,12Z,15Z,18Z)-3-Oxotetracosapenta-6,9,12,15,18-enoyl-CoA | cytosol | 2.3.1.16 | scaffold00006_21647_20463 | -
rxn07880_c0: 7-methyl-3-oxo-6-octenoyl-CoA:acetyl-CoA C-acyltransferase | CoA + 7-Methyl-3-oxo-6-octenoyl-CoA <-> Acetyl-CoA + 5-Methylhex-4-enoyl-CoA | cytosol | 2.3.1.16 | scaffold00006_21647_20463 | -
rxn07884_c0: 3-methylcrotonyl-CoA:acetyl-CoA C-acyltransferase | CoA + 5-Methyl-3-oxo-4-hexenoyl-CoA <-> H+ + Acetyl-CoA + Dimethylacryloyl-CoA | cytosol | 2.3.1.16 | scaffold00006_21647_20463 | -
rxn08767_c0: 3-ketoacyl-CoA thiolase | CoA + 3-Oxostearoyl-CoA -> H+ + Acetyl-CoA + Palmitoyl-CoA | cytosol | 2.3.1.16 | scaffold00006_21647_20463 | -